One subsystem of agita_genomic (mishakula-group/Dechloromonas_agitata_GSM), a genome-scale metabolic model of an organism or community that the file does not name: 7 reactions and 7 genes.

1. ATP phosphohydrolase, EC 7.1.2.2, 3.6.3.14
   H2O-c0 + ATP-c0 => Phosphate-c0 + H+-c0 + ADP-c0  (cytosol)
   Genes: (NZ_KI912532_1_1004629_1003229 and NZ_KI912532_1_1007083_1005554) or NZ_KI912532_1_1418424_1419413 or NZ_KI912532_1_297616_298392 or NZ_KI912532_1_2990090_2991106 or NZ_KI912532_1_694196_692751

2. UTP phosphohydrolase, EC 3.6.1.15
   H2O-c0 + UTP-c0 => Phosphate-c0 + H+-c0 + UDP-c0  (cytosol)

3. GTP phosphohydrolase, EC 3.6.1.15
   H2O-c0 + GTP-c0 => Phosphate-c0 + H+-c0 + GDP-c0  (cytosol)

4. UTP:ammonia ligase (ADP-forming), EC 6.3.4.2
   NH3-c0 + ATP-c0 + UTP-c0 => Phosphate-c0 + 2 H+-c0 + ADP-c0 + CTP-c0  (cytosol)
   Genes: NZ_KI912532_1_2790435_2788810

5. CTP phosphohydrolase, EC 3.6.1.15
   H2O-c0 + CTP-c0 => Phosphate-c0 + H+-c0 + CDP-c0  (cytosol)

6. UTP:L-glutamine amido-ligase (ADP-forming), EC 6.3.4.2
   H2O-c0 + ATP-c0 + L-Glutamine-c0 + UTP-c0 => Phosphate-c0 + 2 H+-c0 + ADP-c0 + L-Glutamate-c0 + CTP-c0  (cytosol)
   Genes: NZ_KI912532_1_2790435_2788810

7. ITP phosphohydrolase, EC 3.6.1.15
   H2O-c0 + ITP-c0 => Phosphate-c0 + H+-c0 + IDP-c0  (cytosol)

Subsystem: UTP and CTP dephosphorylation II